One subsystem of Model Exported from COBRA Toolbox (felipeg210303/GEMcompare), a genome-scale metabolic model of Bacillus subtilis subsp. subtilis str. 168: 85 reactions and 53 genes (part 1 of 2).

1. Superoxide dismutase [Fe] (EC 1.15.1.1);Manganese superoxide dismutase (EC 1.15.1.1)(BSU25020);Superoxide dismutase [Cu-Zn] (EC 1.15.1.1)(BSU19400)
   2 O2.-|Superoxide anion|Superoxide|O2-|Superoxideanion|superoxide => H2O2|Hydrogen peroxide|Oxydol|Hydrogenperoxide|h2o2 + Oxygen|O2|o2|dioxygen  (unknown or cytosol or extracellular)
   Genes: sodF or sodC or sodA

2. Glycerol-3-phosphate cytidylyltransferase (EC 2.7.7.39)
   CTP|Cytidine 5'-triphosphate|Cytidine triphosphate|ctp + sn-Glycerol 3-phosphate|Glycerophosphoric acid|sn-Gro-1-P|Glycerol-3-phosphate|Glycerol 3-phosphate|Glycerol3-phosphate|glycerol-3-phosphate|glycerol 3-phosphate|GLYC-3-P|D-Glycerol 1-phosphate|Glycerol 1-phosphate|sn-Glycerol 1-phosphate|L-Glycerol 1-phosphate <=> CDP-glycerol|CDPglycerol + Pyrophosphate|Pyrophosphoric acid|Diphosphate|PPi|diphosphate|pyrophosphate  (unknown or cytosol or extracellular)
   Genes: tagD

3. CDP-glycerol:poly(glycerophosphate) glycerophosphotransferase (EC 2.7.8.12);CDP-glycerol: N-acetyl-beta-D-mannosaminyl-1,4-N-acetyl-D-glucosaminyldiphosphoundecaprenyl glycerophosphotransferase(BSU35760)
   45 CDP-glycerol|CDPglycerol + N-Acetyl-beta-D-mannosaminyl-1,4-N-acetyl-D- glucosaminyldiphosphoundecaprenol => 45 CMP|Cytidine-5'-monophosphate|Cytidylic acid|cmp + 45(Phosphoglyceryl)-N-Acetyl-beta-D-mannosaminyl-1,4-N-acetyl-D-glucosaminyldiphosphoundecaprenol|Prenol-45n teichoic acid  (unknown or cytosol or extracellular)
   Genes: tagB and tagF

4. CDP-glycerol:poly(glycerophosphate) glycerophosphotransferase (EC 2.7.8.12)
   24 CDP-glycerol|CDPglycerol + Diglucosyl-1,2 dipalmitoylglycerol <=> 24 CMP|Cytidine-5'-monophosphate|Cytidylic acid|cmp + Palmitoyllipoteichoic acid (n=24), linked, unsubstituted  (unknown or cytosol or extracellular)
   Genes: tagF

5. CDP-glycerol:poly(glycerophosphate) glycerophosphotransferase (EC 2.7.8.12)
   24 CDP-glycerol|CDPglycerol + Diglucosyl-1,2 dimyristoylglycerol <=> 24 CMP|Cytidine-5'-monophosphate|Cytidylic acid|cmp + Myristoyllipoteichoic acid (n=24), linked, unsubstituted  (unknown or cytosol or extracellular)
   Genes: tagF

6. CDP-glycerol:poly(glycerophosphate) glycerophosphotransferase (EC 2.7.8.12)
   24 CDP-glycerol|CDPglycerol + Diglucosyl-1,2 distearoylglycerol <=> 24 CMP|Cytidine-5'-monophosphate|Cytidylic acid|cmp + Stearoyllipoteichoic acid (n=24), linked, unsubstituted  (unknown or cytosol or extracellular)
   Genes: tagF

7. CDP-glycerol:poly(glycerophosphate) glycerophosphotransferase (EC 2.7.8.12)
   24 CDP-glycerol|CDPglycerol + Diglucosyl-1,2 diisoheptadecanoylglycerol <=> 24 CMP|Cytidine-5'-monophosphate|Cytidylic acid|cmp + Isoheptadecanoyllipoteichoic acid (n=24), linked, unsubstituted  (unknown or cytosol or extracellular)
   Genes: tagF

8. CDP-glycerol:poly(glycerophosphate) glycerophosphotransferase (EC 2.7.8.12)
   24 CDP-glycerol|CDPglycerol + Diglucosyl-1,2 dianteisoheptadecanoylglycerol <=> Anteisoheptadecanoyllipoteichoic acid (n=24), linked, unsubstituted + 24 CMP|Cytidine-5'-monophosphate|Cytidylic acid|cmp  (unknown or cytosol or extracellular)
   Genes: tagF

9. Poly(glycerol-phosphate) alpha-glucosyltransferase (EC 2.4.1.52)
   Anteisoheptadecanoyllipoteichoic acid (n=24), linked, unsubstituted + 24 UDP-glucose|UDPglucose|UDP-D-glucose|Uridine diphosphate glucose|UDP-alpha-D-glucose|udp-d-glucose <=> Anteisoheptadecanoyllipoteichoic acid (n=24), linked, glucose substituted + 24 UDP|Uridine 5'-diphosphate|udp  (unknown or cytosol or extracellular)
   Genes: tagE

10. UDP-N-acetylglucosamine 2-epimerase (EC 5.1.3.14)
   H2O|Water|HO-|OH-|h2o + UDP-N-acetyl-D-glucosamine|UDP-N-acetylglucosamine|udp-n-acetyl-d-glucosamine <=> N-Acetyl-D-mannosamine|2-Acetamido-2-deoxy-D-mannose + UDP|Uridine 5'-diphosphate|udp  (unknown or cytosol or extracellular)
   Genes: mnaA

11. N-acetylneuraminate synthase (EC 2.5.1.56)
   N-Acetyl-D-mannosamine|2-Acetamido-2-deoxy-D-mannose + H2O|Water|HO-|OH-|h2o + Phosphoenolpyruvate|Phosphoenolpyruvic acid|PEP|phosphoenolpyruvate => N-Acetylneuraminate|N-Acetylneuraminic acid|5-Acetamido-3,5-dideoxy-D-glycero-D-galacto-2-nonulosonic acid|Neu5Ac + H+|h+ + Orthophosphate|Phosphate|Phosphoric acid|Orthophosphoric acid|phosphate|pi  (unknown or cytosol or extracellular)
   Genes: spsE

12. N-Acetylneuraminate cytidylyltransferase (EC 2.7.7.43)
   N-Acetylneuraminate|N-Acetylneuraminic acid|5-Acetamido-3,5-dideoxy-D-glycero-D-galacto-2-nonulosonic acid|Neu5Ac + CTP|Cytidine 5'-triphosphate|Cytidine triphosphate|ctp => CMP-N-acetylneuraminate + Pyrophosphate|Pyrophosphoric acid|Diphosphate|PPi|diphosphate|pyrophosphate  (unknown or cytosol or extracellular)
   Genes: spsG

13. Glucosamine-1-phosphate N-acetyltransferase (EC 2.3.1.157)|N-acetylglucosamine-1-phosphate uridyltransferase (EC 2.7.7.23)
   N-Acetyl-D-glucosamine 1-phosphate|N-Acetyl-alpha-D-glucosamine 1-phosphate|N-Acetyl-D-glucosamine1-phosphate|N-acetyl-alpha-D-glucosamine 1-phosphate + UTP|Uridine 5'-triphosphate|Uridine triphosphate|utp <=> Pyrophosphate|Pyrophosphoric acid|Diphosphate|PPi|diphosphate|pyrophosphate + UDP-N-acetyl-D-glucosamine|UDP-N-acetylglucosamine|udp-n-acetyl-d-glucosamine  (unknown or cytosol or extracellular)
   Genes: glmU

14. UDP-N-acetylglucosamine 2-epimerase (EC 5.1.3.14)
   UDP-N-acetyl-D-glucosamine|UDP-N-acetylglucosamine|udp-n-acetyl-d-glucosamine <=> UDP-N-acetyl-D-mannosamine  (unknown or cytosol or extracellular)
   Genes: mnaA

15. N-acetylmannosaminyltransferase (EC 2.4.1.187)
   UDP-N-acetyl-D-mannosamine + N-Acetyl-D-glucosaminyldiphosphoundecaprenol|Undecaprenyl diphospho N-acetyl-glucosamine <=> N-Acetyl-beta-D-mannosaminyl-1,4-N-acetyl-D- glucosaminyldiphosphoundecaprenol + UDP|Uridine 5'-diphosphate|udp  (unknown or cytosol or extracellular)
   Genes: tagA

16. UDP-N-acetylglucosamine--N-acetylmuramyl-(pentapeptide) pyrophosphoryl-undecaprenol N-acetylglucosamine transferase (EC 2.4.1.227)
   UDP-N-acetyl-D-glucosamine|UDP-N-acetylglucosamine|udp-n-acetyl-d-glucosamine + Undecaprenyl-diphospho-N-acetylmuramoyl-L-alanyl-D-glutamyl-meso- 2,6-diaminopimeloyl-D-alanyl-D-alanine|Undecaprenyl-diphospho-N-acetylmuramoyl-L-alanyl-D-glutamyl-meso-2,6-diaminopimeloyl-D-alanyl-D-alanine|Undecaprenyl-diphospho-N-acetylmuramoyl-L-alanyl-D-glutamyl-meso-2-6-diaminopimeloyl-D-alanyl-D-alanine <=> Undecaprenyl-diphospho-N-acetylmuramoyl-(N-acetylglucosamine)-L- alanyl-D-glutamyl-meso-2,6-diaminopimeloyl-D-alanyl-D-alanine|Undecaprenyl-diphospho-N-acetylmuramoyl-(N-acetylglucosamine)-L-ala-D-glu-meso-2,6-diaminopimeloyl-D-ala-D-ala|Undecaprenyl-diphospho-N-acetylmuramoyl-(N-acetylglucosamine)-L-alanyl-D-glutamyl-meso-2,6-diaminopimeloyl-D-alanyl-D-alanine|Undecaprenyl-diphospho-N-acetylmuramoyl--N-acetylglucosamine-L-ala-D-glu-meso-2-6-diaminopimeloyl-D-ala-D-ala + UDP|Uridine 5'-diphosphate|udp  (unknown or cytosol or extracellular)
   Genes: murG

17. peptidoglycan biosynthesis;Cell division protein FtsI [Peptidoglycan synthetase] (EC 2.4.1.129)|Transpeptidase, Penicillin binding protein transpeptidase domain(BSU25000)
   Peptidoglycan polymer (n-1 subunits) + Undecaprenyl-diphospho-N-acetylmuramoyl-(N-acetylglucosamine)-L- alanyl-D-glutamyl-meso-2,6-diaminopimeloyl-D-alanyl-D-alanine|Undecaprenyl-diphospho-N-acetylmuramoyl-(N-acetylglucosamine)-L-ala-D-glu-meso-2,6-diaminopimeloyl-D-ala-D-ala|Undecaprenyl-diphospho-N-acetylmuramoyl-(N-acetylglucosamine)-L-alanyl-D-glutamyl-meso-2,6-diaminopimeloyl-D-alanyl-D-alanine|Undecaprenyl-diphospho-N-acetylmuramoyl--N-acetylglucosamine-L-ala-D-glu-meso-2-6-diaminopimeloyl-D-ala-D-ala <=> Undecaprenyl diphosphate|Undecaprenyldiphosphate|undecaprenyl diphosphate|di-trans,poly-cis-Undecaprenyl diphosphate|Bactoprenyl diphosphate + Peptidoglycan polymer (n subunits)  (unknown or cytosol or extracellular)
   Genes: pbpA or pbpX

18. Undecaprenyl-diphosphatase (EC 3.6.1.27)
   Undecaprenyl diphosphate|Undecaprenyldiphosphate|undecaprenyl diphosphate|di-trans,poly-cis-Undecaprenyl diphosphate|Bactoprenyl diphosphate + H2O|Water|HO-|OH-|h2o => H+|h+ + Orthophosphate|Phosphate|Phosphoric acid|Orthophosphoric acid|phosphate|pi + di-trans,poly-cis-Undecaprenylphosphate | Undecaprenylphosphate | ditrans,octacis-Undecaprenylphosphate  (unknown or cytosol or extracellular)
   Genes: uppP

19. UDP-N-acetylglucosamine 1-carboxyvinyltransferase (EC 2.5.1.7);UDP-N-acetylglucosamine 1-carboxyvinyltransferase 2 (EC 2.5.1.7) (Enoylpyruvate transferase 2) (UDP-N-acetylglucosamine enolpyruvyl transferase 2) (EPT 2)(BSU37100)
   Phosphoenolpyruvate|Phosphoenolpyruvic acid|PEP|phosphoenolpyruvate + UDP-N-acetyl-D-glucosamine|UDP-N-acetylglucosamine|udp-n-acetyl-d-glucosamine <=> H+|h+ + Orthophosphate|Phosphate|Phosphoric acid|Orthophosphoric acid|phosphate|pi + UDP-N-acetyl-3-(1-carboxyvinyl)-D-glucosamine|UDP-N-acetyl-3-O-(1-carboxyvinyl)-D-glucosamine|UDP-N-acetylglucosamine-3-O-pyruvateether|UDP-N-acetylglucosamine enolpyruvate|UDP-N-acetyl-3-O--1-carboxyvinyl-D-glucosamine|udp-n-acetyl-3-(1-carboxyvinyl)-d-glucosamine  (unknown or cytosol or extracellular)
   Genes: (murAA and murAB) or murAA

20. dTDP-4-dehydrorhamnose reductase
   dTDP-6-deoxy-L-mannose|dTDP-L-rhamnose + NADP+|NADP|Nicotinamide adenine dinucleotide phosphate|beta-Nicotinamide adenine dinucleotide phosphate|TPN|Triphosphopyridine nucleotide|Nicotinamide adenine dinucleotide phosphate -|Nicotinamideadeninedinucleotidephosphate|nadp <=> dTDP-4-dehydro-6-deoxy-L-mannose|dTDP-4-oxo-6-deoxy-L-mannose|dTDP-4-oxo-L-rhamnose + H+|h+ + NADPH|TPNH|Nicotinamide adenine dinucleotide phosphate - reduced|Nicotinamideadeninedinucleotidephosphate-reduced|nadph  (unknown or cytosol or extracellular)
   Genes: spsK

21. dTDP-4-dehydrorhamnose 3,5-epimerase
   dTDP-4-dehydro-6-deoxy-alpha-D-glucose|dTDP-4-oxo-6-deoxy-alpha-D-glucose|4,6-Dideoxy-4-oxo-dTDP-D-glucose|dTDP-4-oxo-6-deoxy-D-glucose|dTDP-4-dehydro-6-deoxy-D-glucose|dTDP-4-dehydro-6-deoxy-alpha-D-galactose|dTDP-4-dehydro-6-deoxy-D-galactose|dtdp-4-dehydro-6-deoxy-d-glucose <=> dTDP-4-dehydro-6-deoxy-L-mannose|dTDP-4-oxo-6-deoxy-L-mannose|dTDP-4-oxo-L-rhamnose  (unknown or cytosol or extracellular)
   Genes: spsL

22. UDP-N-acetylenolpyruvoylglucosamine reductase (EC 1.1.1.158)
   H+|h+ + NADPH|TPNH|Nicotinamide adenine dinucleotide phosphate - reduced|Nicotinamideadeninedinucleotidephosphate-reduced|nadph + UDP-N-acetyl-3-(1-carboxyvinyl)-D-glucosamine|UDP-N-acetyl-3-O-(1-carboxyvinyl)-D-glucosamine|UDP-N-acetylglucosamine-3-O-pyruvateether|UDP-N-acetylglucosamine enolpyruvate|UDP-N-acetyl-3-O--1-carboxyvinyl-D-glucosamine|udp-n-acetyl-3-(1-carboxyvinyl)-d-glucosamine => NADP+|NADP|Nicotinamide adenine dinucleotide phosphate|beta-Nicotinamide adenine dinucleotide phosphate|TPN|Triphosphopyridine nucleotide|Nicotinamide adenine dinucleotide phosphate -|Nicotinamideadeninedinucleotidephosphate|nadp + UDP-N-acetylmuramate|UDP-N-acetylmuramic acid|UDP-MurNAc|udp-n-acetylmuramate  (unknown or cytosol or extracellular)
   Genes: murB

23. UDP-N-acetylmuramate--alanine ligase (EC 6.3.2.8)
   L-Alanine|L-2-Aminopropionic acid|L-alpha-Alanine|L-alanine|ALA|l-alanine + ATP|Adenosine 5'-triphosphate|atp + UDP-N-acetylmuramate|UDP-N-acetylmuramic acid|UDP-MurNAc|udp-n-acetylmuramate => ADP|Adenosine 5'-diphosphate|adp + H+|h+ + Orthophosphate|Phosphate|Phosphoric acid|Orthophosphoric acid|phosphate|pi + UDP-N-acetylmuramoyl-L-alanine|udp-n-acetylmuramoyl-l-alanine  (unknown or cytosol or extracellular)
   Genes: murC

24. Enoyl-[acyl-carrier-protein] reductase [NADh] (EC 1.3.1.9);Enoyl-[acyl-carrier-protein] reductase [FMN] (EC 1.3.1.9) homolog(BSU26800)
   H+|h+ + NADH|DPNH|Nicotinamide adenine dinucleotide - reduced|Nicotinamideadeninedinucleotide-reduced|nadh + trans-Dodec-2-enoyl-[acp]|trans-Dodec-2-enoyl-[acyl-carrier protein]|(2E)-Dodecenoyl-[acp]|trans-dodec-2-enoyl-acp => Dodecanoyl-[acyl-carrier protein]|Dodecanoyl-[acp]|Lauroyl-[acyl-carrier protein]|Dodecanoyl-ACP|Dodecanoyl-ACP (n-C12:0ACP)|dodecanoyl-acp + NAD+|NAD|Nicotinamide adenine dinucleotide|DPN|Diphosphopyridine nucleotide|Nadide|Nicotinamideadeninedinucleotide|nad  (unknown or cytosol or extracellular)
   Genes: fabI or yrpB

25. Enoyl-[acyl-carrier-protein] reductase [NADh] (EC 1.3.1.9);Enoyl-[acyl-carrier-protein] reductase [FMN] (EC 1.3.1.9) homolog(BSU26800), EC 1.3.1.0
   10-methyl-trans-undec-2-enoyl-ACP + H+|h+ + NADH|DPNH|Nicotinamide adenine dinucleotide - reduced|Nicotinamideadeninedinucleotide-reduced|nadh => 10-methyl-undecanoyl-ACP + NAD+|NAD|Nicotinamide adenine dinucleotide|DPN|Diphosphopyridine nucleotide|Nadide|Nicotinamideadeninedinucleotide|nad  (unknown or cytosol or extracellular)
   Genes: fabI or yrpB

26. Putative teichuronic acid biosynthesis glycosyl transferase Tuah;Putative N-acetylgalactosaminyl-diphosphoundecaprenol glucuronosyltransferase(BSU35550);Putative teichuronic acid biosynthesis glycosyl transferase TuaC(BSU35590);Putative undecaprenyl-phosphate N-acetylgalactosaminyl 1-phosphate transferase|teichuronic acid biosynthesis glycosyltransferase TuaA(BSU35610);Teichuronic acid biosynthesis protein TuaF(BSU35560);Teichuronic acid biosynthesis protein TuaE, putative secreted polysaccharide polymerase(BSU35570);Teichuronic acid biosynthesis protein TuaB(BSU35600)
   45 UDP-N-acetyl-D-galactosamine + 45 UDP-glucuronate|UDPglucuronate|UDP-D-glucuronate|UDP-alpha-D-glucuronate|udp-d-glucuronate <=> 45 H+|h+ + teichuronic acid (GlcA + GalNac, 45 repeating unit) + 45 UDP|Uridine 5'-diphosphate|udp + 45 UMP|Uridylic acid|Uridine monophosphate|Uridine 5'-monophosphate|5'Uridylic acid|ump  (unknown or cytosol or extracellular)
   Genes: tuaH and tuaG and tuaF and tuaE and tuaC and tuaB and tuaAn

27. Cell envelope-associated transcriptional attenuator LytR-CpsA-Psr, subfamily F2 (as in PMID19099556)
   24 D-Alanine|D-2-Aminopropionic acid|D-Ala|D-alanine|d-alanine + Anteisopentadecanoyllipoteichoic acid (n=24), linked, unsubstituted + 24 ATP|Adenosine 5'-triphosphate|atp + H+|h+ => 24 AMP|Adenosine 5'-monophosphate|Adenylic acid|Adenylate|5'-AMP|5'-Adenylic acid|5'-Adenosine monophosphate|Adenosine 5'-phosphate|amp + Anteisopentadecanoyllipoteichoic acid (n=24), linked, D-alanine substituted + 24 Pyrophosphate|Pyrophosphoric acid|Diphosphate|PPi|diphosphate|pyrophosphate  (unknown or cytosol or extracellular)
   Genes: tagV

28. Poly(glycerol-phosphate) alpha-glucosyltransferase (EC 2.4.1.52)
   45(Phosphoglyceryl)-N-Acetyl-beta-D-mannosaminyl-1,4-N-acetyl-D-glucosaminyldiphosphoundecaprenol|Prenol-45n teichoic acid + 45 UDP-glucose|UDPglucose|UDP-D-glucose|Uridine diphosphate glucose|UDP-alpha-D-glucose|udp-d-glucose <=> 45(Glucosyl-phosphoglyceryl)-N-Acetyl-beta-D-mannosaminyl-1,4-N-acetyl-D-glucosaminyldiphosphoundecaprenol|Prenol-45n teichoic acid-glucose substituted + 45 UDP|Uridine 5'-diphosphate|udp  (unknown or cytosol or extracellular)
   Genes: tagE

29. Teichoic acid export ATP-binding protein Tagh (EC 3.6.3.40);Teichoic acid translocation permease protein TagG(BSU35710)
   45(Glucosyl-phosphoglyceryl)-N-Acetyl-beta-D-mannosaminyl-1,4-N-acetyl-D-glucosaminyldiphosphoundecaprenol|Prenol-45n teichoic acid-glucose substituted + Peptidoglycan polymer (n-1 subunits) <=> glycerol teichoic acid (n=45), linked, glucose substituted + di-trans,poly-cis-Undecaprenylphosphate | Undecaprenylphosphate | ditrans,octacis-Undecaprenylphosphate  (unknown or cytosol or extracellular)
   Genes: tagH and tagG

30. ATPase YjeE, predicted to have essential role in cell wall biosynthesis
   0.00808 glycerol teichoic acid (n=45), linked, glucose substituted + 0.0112 glycerol teichoic acid (n=45), linked, D-ala substituted + 0.016 glycerol teichoic acid (n=45), linked, unsubstituted + 0.453 Peptidoglycan polymer (n subunits) + 0.0145 tcam|minor teichoic acid (acetylgalactosamine glucose phosphate, n=30) <=> Cell wall of B. subtilis + 0.48828 Peptidoglycan polymer (n-1 subunits)  (unknown or cytosol or extracellular)
   Genes: tsaE

31. Teichoic acid export ATP-binding protein Tagh (EC 3.6.3.40);Teichoic acid translocation permease protein TagG(BSU35710)
   45(Phosphoglyceryl)-N-Acetyl-beta-D-mannosaminyl-1,4-N-acetyl-D-glucosaminyldiphosphoundecaprenol|Prenol-45n teichoic acid + Peptidoglycan polymer (n-1 subunits) <=> glycerol teichoic acid (n=45), linked, unsubstituted + di-trans,poly-cis-Undecaprenylphosphate | Undecaprenylphosphate | ditrans,octacis-Undecaprenylphosphate  (unknown or cytosol or extracellular)
   Genes: tagH and tagG

32. Phospho-N-acetylmuramoyl-pentapeptide-transferase (EC 2.7.8.13)
   di-trans,poly-cis-Undecaprenylphosphate | Undecaprenylphosphate | ditrans,octacis-Undecaprenylphosphate + UDP-N-acetylmuramoyl-L-alanyl-D-glutamyl-6-carboxy-L-lysyl-D-alanyl- D-alanine|UDP-N-acetylmuramoyl-L-alanyl-D-glutamyl-meso-2,6-diaminopimeloyl-D- alanyl-D-alanine|UDP-N-acetylmuramoyl-L-alanyl-D-glutamyl-meso-2,6-diaminopimeloyl-D-alanyl-D-alanine|UDP-N-acetylmuramoyl-L-alanyl-D-glutamyl-meso-2-6-diaminopimeloyl-D-alanyl-D-alanine <=> Undecaprenyl-diphospho-N-acetylmuramoyl-L-alanyl-D-glutamyl-meso- 2,6-diaminopimeloyl-D-alanyl-D-alanine|Undecaprenyl-diphospho-N-acetylmuramoyl-L-alanyl-D-glutamyl-meso-2,6-diaminopimeloyl-D-alanyl-D-alanine|Undecaprenyl-diphospho-N-acetylmuramoyl-L-alanyl-D-glutamyl-meso-2-6-diaminopimeloyl-D-alanyl-D-alanine + UMP|Uridylic acid|Uridine monophosphate|Uridine 5'-monophosphate|5'Uridylic acid|ump  (unknown or cytosol or extracellular)
   Genes: mraY

33. Undecaprenyl-phosphate N-acetylglucosaminyl 1-phosphate transferase (EC 2.7.8.-), EC 2.7.8.33
   UDP-N-acetyl-D-glucosamine|UDP-N-acetylglucosamine|udp-n-acetyl-d-glucosamine + di-trans,poly-cis-Undecaprenylphosphate | Undecaprenylphosphate | ditrans,octacis-Undecaprenylphosphate <=> UMP|Uridylic acid|Uridine monophosphate|Uridine 5'-monophosphate|5'Uridylic acid|ump + N-Acetyl-D-glucosaminyldiphosphoundecaprenol|Undecaprenyl diphospho N-acetyl-glucosamine  (unknown or cytosol or extracellular)
   Genes: tagO

34. Minor teichoic acid biosynthesis protein GgaB;Minor teichoic acid biosynthesis protein GgaA(BSU35690)
   H2O|Water|HO-|OH-|h2o + 30 UDP-N-acetyl-D-galactosamine + 30 UDP-glucose|UDPglucose|UDP-D-glucose|Uridine diphosphate glucose|UDP-alpha-D-glucose|udp-d-glucose <=> tcam|minor teichoic acid (acetylgalactosamine glucose phosphate, n=30) + 30 UDP|Uridine 5'-diphosphate|udp + 30 UMP|Uridylic acid|Uridine monophosphate|Uridine 5'-monophosphate|5'Uridylic acid|ump  (unknown or cytosol or extracellular)
   Genes: ggaB or ggaA

35. diglucosyldiacylglycerol synthase (LTA membrane anchor synthesis)
   Monoglucosyl-1,2 dipalmitoylglycerol + UDP-glucose|UDPglucose|UDP-D-glucose|Uridine diphosphate glucose|UDP-alpha-D-glucose|udp-d-glucose <=> Diglucosyl-1,2 dipalmitoylglycerol + UDP|Uridine 5'-diphosphate|udp  (unknown or cytosol or extracellular)
   Genes: ugtP

36. diglucosyldiacylglycerol synthase (LTA membrane anchor synthesis)
   Monoglucosyl-1,2 dimyristoylglycerol + UDP-glucose|UDPglucose|UDP-D-glucose|Uridine diphosphate glucose|UDP-alpha-D-glucose|udp-d-glucose <=> Diglucosyl-1,2 dimyristoylglycerol + UDP|Uridine 5'-diphosphate|udp  (unknown or cytosol or extracellular)
   Genes: ugtP

37. diglucosyldiacylglycerol synthase (LTA membrane anchor synthesis)
   Monoglucosyl-1,2 distearoylglycerol + UDP-glucose|UDPglucose|UDP-D-glucose|Uridine diphosphate glucose|UDP-alpha-D-glucose|udp-d-glucose <=> Diglucosyl-1,2 distearoylglycerol + UDP|Uridine 5'-diphosphate|udp  (unknown or cytosol or extracellular)
   Genes: ugtP

38. diglucosyldiacylglycerol synthase (LTA membrane anchor synthesis)
   Monoglucosyl-1,2 diisoheptadecanoylglycerol + UDP-glucose|UDPglucose|UDP-D-glucose|Uridine diphosphate glucose|UDP-alpha-D-glucose|udp-d-glucose <=> Diglucosyl-1,2 diisoheptadecanoylglycerol + UDP|Uridine 5'-diphosphate|udp  (unknown or cytosol or extracellular)
   Genes: ugtP

39. diglucosyldiacylglycerol synthase (LTA membrane anchor synthesis)
   Monoglucosyl-1,2 dianteisoheptadecanoylglycerol + UDP-glucose|UDPglucose|UDP-D-glucose|Uridine diphosphate glucose|UDP-alpha-D-glucose|udp-d-glucose <=> Diglucosyl-1,2 dianteisoheptadecanoylglycerol + UDP|Uridine 5'-diphosphate|udp  (unknown or cytosol or extracellular)
   Genes: ugtP

40. diglucosyldiacylglycerol synthase (LTA membrane anchor synthesis)
   Monoglucosyl-1,2 diisotetradecanoylglycerol + UDP-glucose|UDPglucose|UDP-D-glucose|Uridine diphosphate glucose|UDP-alpha-D-glucose|udp-d-glucose <=> Diglucosyl-1,2 diisotetradecanoylglycerol + UDP|Uridine 5'-diphosphate|udp  (unknown or cytosol or extracellular)
   Genes: ugtP

41. CDP-glycerol:poly(glycerophosphate) glycerophosphotransferase (EC 2.7.8.12)
   24 CDP-glycerol|CDPglycerol + Diglucosyl-1,2 diisotetradecanoylglycerol <=> 24 CMP|Cytidine-5'-monophosphate|Cytidylic acid|cmp + Isotetradecanoyllipoteichoic acid (n=24), linked, unsubstituted  (unknown or cytosol or extracellular)
   Genes: tagF

42. CDP-glycerol:poly(glycerophosphate) glycerophosphotransferase (EC 2.7.8.12)
   24 CDP-glycerol|CDPglycerol + Diglucosyl-1,2 diisopentadecanoylglycerol <=> 24 CMP|Cytidine-5'-monophosphate|Cytidylic acid|cmp + Isopentadecanoyllipoteichoic acid (n=24), linked, unsubstituted  (unknown or cytosol or extracellular)
   Genes: tagF

Subsystem: Cell Wall and Capsule